BiGGr 562_15196: Nucleotide Salvage Pathway
Organism: Escherichia coli (genome 562.15196)
128 reactions and 81 genes.
The model file names no subsystems; reactions are grouped by the subsystem or pathway that their identifiers have in BiGG, VMH, KEGG or MetaCyc, so a group may be only a fragment of its pathway.

- P(1),P(5)-bis(5'-adenosyl) pentaphosphate(5-) + H2O => ADP(3-) + ATP(4-) + 2 hydron in the cytosol. Ap5A hydrolase (EC 3.6.1.61), encoded by AOILFCCJ_00684.
- ATP(4-) + dGDP(3-) <=> ADP(3-) + dGTP(4-) in the cytosol. nucleoside-diphosphate kinase (ATP:dGDP) (EC 2.7.4.6), encoded by AOILFCCJ_00301 or AOILFCCJ_02807.
- ATP(4-) + dUDP(3-) <=> ADP(3-) + dUTP(4-) in the cytosol. nucleoside-diphosphate kinase (ATP:dUDP) (EC 2.7.4.6), encoded by AOILFCCJ_00301 or AOILFCCJ_02807.
- ATP(4-) + dADP(3-) <=> ADP(3-) + dATP(4-) in the cytosol. nucleoside-diphosphate kinase (ATP:dADP) (EC 2.7.4.6), encoded by AOILFCCJ_00301 or AOILFCCJ_02807.
- adenosine 5'-monophosphate(2-) + ITP(4-) <=> ADP(3-) + IDP(3-) in the cytosol. adentylate kinase (ITP), encoded by AOILFCCJ_00301.
- ATP(4-) + uridine 5'-monophosphate(2-) <=> ADP(3-) + UDP(3-) in the cytosol. UMP kinase (EC 2.7.4.14, 2.7.4.22, 2.7.4.4), encoded by AOILFCCJ_04417 or AOILFCCJ_00564.
- ATP(4-) + dCDP(3-) <=> ADP(3-) + dCTP(4-) in the cytosol. nucleoside-diphosphate kinase (ATP:dCDP) (EC 2.7.4.6), encoded by AOILFCCJ_00301 or AOILFCCJ_02807.
- adenosine 5'-monophosphate(2-) + ATP(4-) <=> 2 ADP(3-) in the cytosol. adenylate kinase (EC 2.7.4.3), encoded by AOILFCCJ_00301.
- ATP(4-) + UDP(3-) <=> ADP(3-) + UTP(4-) in the cytosol. nucleoside-diphosphate kinase (ATP:UDP) (EC 2.7.4.6), encoded by AOILFCCJ_00301 or AOILFCCJ_02807.
- ATP(4-) + CDP(3-) <=> ADP(3-) + CTP(4-) in the cytosol. nucleoside-diphosphate kinase (ATP:CDP) (EC 2.7.4.6), encoded by AOILFCCJ_02807 or AOILFCCJ_00301.
- ATP(4-) + dTDP(3-) <=> ADP(3-) + dTTP(4-) in the cytosol. nucleoside-diphosphate kinase (ATP:dTDP) (EC 2.7.4.6), encoded by AOILFCCJ_00301 or AOILFCCJ_02807.
- ATP(4-) + 2'-deoxyguanosine 5'-monophosphate(2-) <=> ADP(3-) + dGDP(3-) in the cytosol. deoxyguanylate kinase (dGMP:ATP) (EC 2.7.4.12, 2.7.4.13, 2.7.4.8), encoded by AOILFCCJ_01560.
- ATP(4-) + dTMP(2-) <=> ADP(3-) + dTDP(3-) in the cytosol. dTMP kinase (EC 2.7.4.12, 2.7.4.13, 2.7.4.9), encoded by AOILFCCJ_04234.
- ATP(4-) + GDP(3-) <=> ADP(3-) + GTP(4-) in the cytosol. nucleoside-diphosphate kinase (ATP:GDP) (EC 2.7.4.6), encoded by AOILFCCJ_00301 or AOILFCCJ_02807.
- adenosine 5'-monophosphate(2-) + GTP(4-) <=> ADP(3-) + GDP(3-) in the cytosol. adentylate kinase (GTP) (EC 2.7.4.10, 2.7.4.4), encoded by AOILFCCJ_00301.
- ATP(4-) + cytidine 5'-monophosphate(2-) <=> ADP(3-) + CDP(3-) in the cytosol. cytidylate kinase (CMP) (EC 2.7.4.14, 2.7.4.25), encoded by AOILFCCJ_04417.
- ATP(4-) + 2'-deoxycytosine 5'-monophosphate(2-) <=> ADP(3-) + dCDP(3-) in the cytosol. cytidylate kinase (dCMP) (EC 2.7.4.13, 2.7.4.14, 2.7.4.25), encoded by AOILFCCJ_04417.
- ATP(4-) + guanosine 5'-monophosphate(2-) <=> ADP(3-) + GDP(3-) in the cytosol. guanylate kinase (GMP:ATP) (EC 2.7.4.8), encoded by AOILFCCJ_01560.
- ATP(4-) + 2'-deoxyadenosine 5'-monophosphate(2-) <=> ADP(3-) + dADP(3-) in the cytosol. deoxyadenylate kinase (EC 2.7.4.11, 2.7.4.13, 2.7.4.3), encoded by AOILFCCJ_00301.
- GDP(3-) + H2O => guanosine 5'-monophosphate(2-) + hydron + phosphate in the cytosol. nucleoside-diphosphatase (GDP) (EC 3.6.1.42, 3.6.1.5, 3.6.1.6), encoded by AOILFCCJ_04198 or AOILFCCJ_01596.
- guanosine 5'-monophosphate(2-) + H2O => guanosine + phosphate in the cytosol. 5'-nucleotidase (GMP) (EC 3.1.3.5), encoded by AOILFCCJ_02604 or AOILFCCJ_01852 or AOILFCCJ_04714.
- guanosine + phosphate <=> guanine + alpha-D-ribose 1-phosphate(2-) in the cytosol. purine-nucleoside phosphorylase (Guanosine) (EC 2.4.2.1, 2.4.2.15), encoded by AOILFCCJ_02917 or AOILFCCJ_00753.
- guanine + 5-O-phosphonato-alpha-D-ribofuranosyl diphosphate(5-) => guanosine 5'-monophosphate(2-) + diphosphate(3-) in the cytosol. guanine phosphoribosyltransferase (EC 2.4.2.22, 2.4.2.7, 2.4.2.8), encoded by AOILFCCJ_00611 or AOILFCCJ_00491.
- ATP(4-) + hydron + nicotinate D-ribonucleotide(2-) <=> deamido-NAD(2-) + diphosphate(3-) in the cytosol. nicotinate-nucleotide adenylyltransferase (EC 2.7.7.1, 2.7.7.18), encoded by AOILFCCJ_04747.
- 2'-deoxyguanosine + phosphate <=> 2-deoxy-alpha-D-ribose 1-phosphate(2-) + guanine in the cytosol. purine-nucleoside phosphorylase (Deoxyguanosine) (EC 2.4.2.1, 2.4.2.4), encoded by AOILFCCJ_02917 or AOILFCCJ_00753.
- phosphate + thymidine <=> 2-deoxy-alpha-D-ribose 1-phosphate(2-) + thymine in the cytosol. thymidine phosphorylase (EC 2.4.2.2, 2.4.2.4), encoded by AOILFCCJ_00755.
- 2'-deoxyinosine + phosphate <=> 2-deoxy-alpha-D-ribose 1-phosphate(2-) + hypoxanthine in the cytosol. purine-nucleoside phosphorylase (Deoxyinosine) (EC 2.4.2.1, 2.4.2.4), encoded by AOILFCCJ_00753 or AOILFCCJ_02917.
- hypoxanthine + 5-O-phosphonato-alpha-D-ribofuranosyl diphosphate(5-) => IMP(2-) + diphosphate(3-) in the cytosol. hypoxanthine phosphoribosyltransferase (Hypoxanthine) (EC 2.4.2.8), encoded by AOILFCCJ_00491 or AOILFCCJ_00611.
- H2O + IMP(2-) => inosine + phosphate in the cytosol. 5'-nucleotidase (IMP) (EC 3.1.3.5, 3.1.3.99), encoded by AOILFCCJ_02604 or AOILFCCJ_01852.
- inosine + phosphate <=> hypoxanthine + alpha-D-ribose 1-phosphate(2-) in the cytosol. purine-nucleoside phosphorylase (Inosine) (EC 2.4.2.1, 2.4.2.15), encoded by AOILFCCJ_02917 or AOILFCCJ_00753.
- H2O + hypoxanthine + NAD(1-) => hydron + NADH(2-) + 7H-xanthine in the cytosol. hypoxanthine dehydrogenase (EC 1.17.1.4), encoded by AOILFCCJ_02459 and AOILFCCJ_02458 and AOILFCCJ_02457.
- adenosine + H2O + hydron => inosine + ammonium in the cytosol. Adenosine deaminase (EC 3.5.4.4), encoded by AOILFCCJ_03740.
- ATP(4-) + inosine => ADP(3-) + hydron + IMP(2-) in the cytosol. insosine kinase (EC 2.7.1.73), encoded by AOILFCCJ_00298.
- 2'-deoxyadenosine + H2O + hydron => 2'-deoxyinosine + ammonium in the cytosol. Deoxyadenosine deaminase (EC 3.5.4.4), encoded by AOILFCCJ_03740.
- adenine + H2O + hydron => hypoxanthine + ammonium in the cytosol. adenine deaminase (EC 3.5.4.2), encoded by AOILFCCJ_01509.
- cytidine + H2O + hydron => ammonium + uridine in the cytosol. cytidine deaminase (EC 3.5.4.5), encoded by AOILFCCJ_03174.
- phosphate + uridine <=> alpha-D-ribose 1-phosphate(2-) + uracil in the cytosol. pyrimidine-nucleoside phosphorylase (uracil) (EC 2.4.2.2, 2.4.2.3), encoded by AOILFCCJ_01342.
- adenosine + phosphate <=> adenine + alpha-D-ribose 1-phosphate(2-) in the cytosol. purine-nucleoside phosphorylase (Adenosine) (EC 2.4.2.1), encoded by AOILFCCJ_00753.
- adenine + 5-O-phosphonato-alpha-D-ribofuranosyl diphosphate(5-) => adenosine 5'-monophosphate(2-) + diphosphate(3-) in the cytosol. adenine phosphoribosyltransferase (EC 2.4.2.7, 2.4.2.8), encoded by AOILFCCJ_00306.
- adenosine 5'-monophosphate(2-) + H2O => adenosine + phosphate in the cytosol. 5'-nucleotidase (AMP) (EC 3.1.3.5), encoded by AOILFCCJ_02604 or AOILFCCJ_01852 or AOILFCCJ_04714.
- adenosine + ATP(4-) => ADP(3-) + adenosine 5'-monophosphate(2-) + hydron in the cytosol. adenosine kinase (EC 2.7.1.20, 2.7.1.74), encoded by AOILFCCJ_00301.
- adenosine 5'-monophosphate(2-) + H2O => adenine + D-ribofuranose 5-phosphate(2-) in the cytosol. AMP nucleosidase (EC 3.2.2.4), encoded by AOILFCCJ_03336.
- 2'-deoxycytidine + H2O + hydron => 2'-deoxyuridine + ammonium in the cytosol. deoxycytidine deaminase (EC 3.5.4.5), encoded by AOILFCCJ_03174.
- ATP(4-) + 2'-deoxyuridine => ADP(3-) + dUMP(2-) + hydron in the cytosol. deoxyuridine kinase (ATP:Deoxyuridine) (EC 2.7.1.145, 2.7.1.21), encoded by AOILFCCJ_04100.
- dUMP(2-) + (6R)-5,10-methylenetetrahydrofolate(2-) => dihydrofolate(2-) + dTMP(2-) in the cytosol. thymidylate synthase (EC 2.1.1.45), encoded by AOILFCCJ_02521.
- dTMP(2-) + H2O => phosphate + thymidine in the cytosol. 5'-nucleotidase (dTMP) (EC 3.1.3.35, 3.1.3.5, 3.1.3.89), encoded by AOILFCCJ_02604 or AOILFCCJ_00764 or AOILFCCJ_03020.
- ATP(4-) + thymidine => ADP(3-) + dTMP(2-) + hydron in the cytosol. thymidine kinase (ATP:thymidine) (EC 2.7.1.145, 2.7.1.21), encoded by AOILFCCJ_04100.
- dCTP(4-) + H2O + hydron => dUTP(4-) + ammonium in the cytosol. dCTP deaminase (EC 3.5.4.13), encoded by AOILFCCJ_03251.
- dUTP(4-) + H2O => dUMP(2-) + hydron + diphosphate(3-) in the cytosol. dUTP diphosphatase (EC 3.6.1.-, 3.6.1.23, 3.6.1.9), encoded by AOILFCCJ_01570 or AOILFCCJ_03059.
- dUMP(2-) + H2O => 2'-deoxyuridine + phosphate in the cytosol. 5'-nucleotidase (dUMP) (EC 3.1.3.5, 3.1.3.89), encoded by AOILFCCJ_02604 or AOILFCCJ_00764 or AOILFCCJ_03020.
- cytosine + H2O + hydron => ammonium + uracil in the cytosol. Cytosine deaminase (EC 3.5.4.1), encoded by AOILFCCJ_00432.
- 5-O-phosphonato-alpha-D-ribofuranosyl diphosphate(5-) + uracil => diphosphate(3-) + uridine 5'-monophosphate(2-) in the cytosol. uracil phosphoribosyltransferase (EC 2.4.2.9), encoded by AOILFCCJ_02828.
- H2O + uridine 5'-monophosphate(2-) => phosphate + uridine in the cytosol. 5'-nucleotidase (UMP) (EC 3.1.3.5), encoded by AOILFCCJ_02604 or AOILFCCJ_00764 or AOILFCCJ_04714.
- GTP(4-) + uridine => GDP(3-) + hydron + uridine 5'-monophosphate(2-) in the cytosol. uridine kinase (GTP:Uridine) (EC 2.7.1.48), encoded by AOILFCCJ_03250.
- GDP(3-) + hydron + phosphonatoenolpyruvate => GTP(4-) + pyruvate in the cytosol. Pyruvate Kinase (Anaerobic, GTP forming) (EC 2.7.1.40), encoded by AOILFCCJ_03514.
- GTP(4-) + H2O => guanosine + triphosphate(4-) in the cytosol. Nucleoside triphosphate tripolyhydrolase, encoded by AOILFCCJ_00573.
- ATP(4-) + guanosine => ADP(3-) + guanosine 5'-monophosphate(2-) + hydron in the cytosol. guanosine kinase (EC 2.7.1.73), encoded by AOILFCCJ_00298.
- 5,6-dihydrouracil + NAD(1-) <=> hydron + NADH(2-) + uracil in the cytosol. dihydrouracil dehydrogenase (NAD) (EC 1.3.1.1), encoded by AOILFCCJ_03170 and AOILFCCJ_03171.
- (Z)-3-aminoacrylate + H2O + hydron => 3-oxopropanoate + ammonium in the cytosol. 3-aminoacrylate hydrolase (EC 3.5.1.-), encoded by AOILFCCJ_04319.
- hydron + 3-oxopropanoate + NADPH(4-) => 3-hydroxypropionate + NADP(3-) in the cytosol. malonic semialdehyde reductase (EC 1.1.1.-, 1.1.1.298), encoded by AOILFCCJ_04320 or AOILFCCJ_03814.
- CDP(3-) + hydron + phosphonatoenolpyruvate => CTP(4-) + pyruvate in the cytosol. Pyruvate Kinase (Anaerobic, CTP forming) (EC 2.7.1.40), encoded by AOILFCCJ_03514.
- CTP(4-) + H2O => cytidine 5'-monophosphate(2-) + hydron + diphosphate(3-) in the cytosol. Nucleoside triphosphate pyrophosphorylase (ctp) (EC 3.6.1.65, 3.6.1.8, 3.6.1.9), encoded by AOILFCCJ_03602 or AOILFCCJ_02567.
- cytidine 5'-monophosphate(2-) + H2O => cytidine + phosphate in the cytosol. 5'-nucleotidase (CMP) (EC 3.1.3.5, 3.1.3.91), encoded by AOILFCCJ_02604 or AOILFCCJ_04714.
- ATP(4-) + cytidine => ADP(3-) + cytidine 5'-monophosphate(2-) + hydron in the cytosol. cytidine kinase (ATP) (EC 2.7.1.213, 2.7.1.48), encoded by AOILFCCJ_03250.
- cytidine 5'-monophosphate(2-) + H2O => cytosine + D-ribofuranose 5-phosphate(2-) in the cytosol. CMP nucleosidase (EC 3.2.2.10), no gene assigned.
- 2 ATP(4-) + hydron => P(1),P(4)-bis(5'-adenosyl) tetraphosphate(4-) + diphosphate(3-) in the cytosol. Ap4A synthetase (EC 2.7.7), encoded by AOILFCCJ_01015.
- P(1),P(4)-bis(5'-adenosyl) tetraphosphate(4-) + H2O => 2 ADP(3-) + 2 hydron in the cytosol. Ap4A hydrolase (EC 3.6.1.41), encoded by AOILFCCJ_00684.
- hydron + phosphonatoenolpyruvate + UDP(3-) => pyruvate + UTP(4-) in the cytosol. Pyruvate Kinase (Anaerobic, UTP forming) (EC 2.7.1.40), encoded by AOILFCCJ_03514.
- H2O + UTP(4-) => hydron + diphosphate(3-) + uridine 5'-monophosphate(2-) in the cytosol. Nucleoside triphosphate pyrophosphorylase (utp) (EC 3.6.1.8, 3.6.1.9), encoded by AOILFCCJ_02567 or AOILFCCJ_02003.
- dTDP(3-) + hydron + phosphonatoenolpyruvate => dTTP(4-) + pyruvate in the cytosol. Pyruvate Kinase (Anaerobic, dTTP forming), encoded by AOILFCCJ_03514.
- dTTP(4-) + H2O => dTMP(2-) + hydron + diphosphate(3-) in the cytosol. Nucleoside triphosphate pyrophosphorylase (dttp) (EC 3.6.1.19, 3.6.1.9), encoded by AOILFCCJ_02567 or AOILFCCJ_03059 or AOILFCCJ_02003.
- hydron + NADH(2-) + dioxygen + uracil => NAD(1-) + ureidoperacrylic acid in the cytosol. pyrimidine oxygenase, encoded by AOILFCCJ_04321 and AOILFCCJ_04316.
- H2O + NAD(1-) + 7H-xanthine => hydron + NADH(2-) + 7H-purine-2,6,8-triol in the cytosol. xanthine dehydrogenase (EC 1.17.1.4), encoded by AOILFCCJ_02459 and AOILFCCJ_02458 and AOILFCCJ_02457.
- dATP(4-) + H2O + hydron => dITP(4-) + ammonium in the cytosol. dATP amine hydrolysis (spontaneous), encoded by GAP.
- dITP(4-) + H2O => 2'-deoxyinosine 5'-phosphate(2-) + hydron + diphosphate(3-) in the cytosol. Nucleoside triphosphate pyrophosphorylase (ditp) (EC 3.6.1.-, 3.6.1.66), encoded by AOILFCCJ_02368.
- 2'-deoxyinosine 5'-phosphate(2-) + H2O => 2'-deoxyinosine + phosphate in the cytosol. 5'-nucleotidase (dIMP), encoded by AOILFCCJ_02604 or AOILFCCJ_03020 or AOILFCCJ_01852.
- ATP(4-) + H2O + hydron => ITP(4-) + ammonium in the cytosol. ATP amine hydrolysis (spontaneous) (EC 3.5.4.17, 3.5.4.18), encoded by GAP.
- H2O + ITP(4-) => hydron + IDP(3-) + phosphate in the cytosol. nucleoside-triphosphatase (ITP) (EC 3.6.1, 3.6.1.5), encoded by AOILFCCJ_00981 or AOILFCCJ_00743.
- GTP(4-) + H2O + hydron => ammonium + XTP(4-) in the cytosol. GTP amine hydrolysis (spontaneous), encoded by GAP.
- H2O + XTP(4-) => hydron + phosphate + XDP(3-) in the cytosol. nucleoside-triphosphatase (XTP) (EC 3.6.1), encoded by AOILFCCJ_00743.
- carbamate + 2 hydron => CO2 + ammonium in the cytosol. carbamate deaminase (EC 3.5.1.110, 4.2.1.104), encoded by GAP.
- dITP(4-) + H2O => 2'-deoxyinosine 5'-diphosphate(3-) + hydron + phosphate in the cytosol. nucleoside-triphosphatase (dITP), encoded by AOILFCCJ_00743.
- NADH(2-) + (Z)-3-aminoperacrylic acid => (Z)-3-aminoacrylate + H2O + NAD(1-) in the cytosol. peroxyaminoacrylate reductase, encoded by AOILFCCJ_04318.
- H2O + ureidoperacrylic acid => carbamate + hydron + (Z)-3-aminoperacrylic acid in the cytosol. peroxyureidoacrylate hydrolase (EC 3.5.1.110), encoded by AOILFCCJ_04317.
- CTP(4-) + H2O => CDP(3-) + hydron + phosphate in the cytosol. nucleoside-triphosphatase (CTP) (EC 3.6.1.15, 3.6.1.5), encoded by AOILFCCJ_00981.
- CDP(3-) + H2O => cytidine 5'-monophosphate(2-) + hydron + phosphate in the cytosol. nucleoside-diphosphatase (CDP) (EC 3.6.1.5, 3.6.1.6), encoded by AOILFCCJ_01596.
- GTP(4-) + H2O => GDP(3-) + hydron + phosphate in the cytosol. nucleoside-triphosphatase (GTP) (EC 3.6.1.15, 3.6.1.5, 3.6.5.1), encoded by AOILFCCJ_00981 or AOILFCCJ_00798 or AOILFCCJ_02622 or AOILFCCJ_02407 or AOILFCCJ_03143 or AOILFCCJ_01622 or AOILFCCJ_00969.
- 2 GTP(4-) => c-di-GMP(2-) + 2 diphosphate(3-) in the cytosol. diguanylate cyclase, encoded by AOILFCCJ_03992 or AOILFCCJ_03576 or AOILFCCJ_03818 or AOILFCCJ_04303 or AOILFCCJ_03877.
- phosphate + xanthosine <=> alpha-D-ribose 1-phosphate(2-) + 7H-xanthine in the cytosol. purine-nucleoside phosphorylase (Xanthosine) (EC 2.4.2.-, 2.4.2.1), encoded by AOILFCCJ_02917.
- 5-O-phosphonato-alpha-D-ribofuranosyl diphosphate(5-) + 7H-xanthine => diphosphate(3-) + 5'-xanthylate(2-) in the cytosol. xanthine phosphoribosyltransferase (EC 2.4.2.22, 2.4.2.8), encoded by AOILFCCJ_00491.
- H2O + 5'-xanthylate(2-) => phosphate + xanthosine in the cytosol. 5'-nucleotidase (XMP) (EC 3.1.3.5), encoded by AOILFCCJ_02604.
- H2O + xanthosine => D-ribofuranose + 7H-xanthine in the cytosol. Xanthosine hydrolase (EC 3.2.2.1), encoded by AOILFCCJ_00704.
- H2O + inosine => hypoxanthine + D-ribofuranose in the cytosol. Inosine hydrolase (EC 3.2.2.1, 3.2.2.2, 3.2.2.8), encoded by AOILFCCJ_00704.
- dCTP(4-) + H2O => 2'-deoxycytosine 5'-monophosphate(2-) + hydron + diphosphate(3-) in the cytosol. Nucleoside triphosphate pyrophosphorylase (dctp) (EC 3.6.1.12, 3.6.1.65, 3.6.1.9), encoded by AOILFCCJ_03059 or AOILFCCJ_02567 or AOILFCCJ_03602.
- 2'-deoxycytosine 5'-monophosphate(2-) + H2O => 2'-deoxycytidine + phosphate in the cytosol. 5'-nucleotidase (dCMP) (EC 3.1.3.5, 3.1.3.89), encoded by AOILFCCJ_02604 or AOILFCCJ_03020.
- H2O + UDP(3-) => hydron + phosphate + uridine 5'-monophosphate(2-) in the cytosol. nucleoside-diphosphatase (UDP) (EC 3.1.3.2, 3.6.1.5, 3.6.1.6), encoded by AOILFCCJ_01596.
- dATP(4-) + H2O => 2'-deoxyadenosine 5'-monophosphate(2-) + hydron + diphosphate(3-) in the cytosol. Nucleoside triphosphate pyrophosphorylase (datp) (EC 3.6.1.19, 3.6.1.9), encoded by AOILFCCJ_03503 or AOILFCCJ_02567.
- 2'-deoxyadenosine 5'-monophosphate(2-) + H2O => 2'-deoxyadenosine + phosphate in the cytosol. 5'-nucleotidase (dAMP) (EC 3.1.3.5, 3.1.3.89), encoded by AOILFCCJ_02604 or AOILFCCJ_03020.
- dGTP(4-) + H2O => 2'-deoxyguanosine 5'-monophosphate(2-) + hydron + diphosphate(3-) in the cytosol. Nucleoside triphosphate pyrophosphorylase (dgtp) (EC 3.6.1.-, 3.6.1.19, 3.6.1.9), encoded by AOILFCCJ_00635 or AOILFCCJ_02567.
- 2'-deoxyguanosine 5'-monophosphate(2-) + H2O => 2'-deoxyguanosine + phosphate in the cytosol. 5'-nucleotidase (dGMP) (EC 3.1.3.5, 3.1.3.89), encoded by AOILFCCJ_02604 or AOILFCCJ_03020 or AOILFCCJ_01852.
- dGTP(4-) + H2O => 2'-deoxyguanosine + triphosphate(4-) in the cytosol. Nucleoside triphosphate tripolyhydrolase (EC 3.1.5.1), encoded by AOILFCCJ_00573.
- ATP(4-) + H2O => adenosine 5'-monophosphate(2-) + hydron + diphosphate(3-) in the cytosol. Nucleoside triphosphate pyrophosphorylase (atp) (EC 3.6.1.8, 3.6.1.9), encoded by AOILFCCJ_02567 or AOILFCCJ_04422.
- ATP(4-) => 3',5'-cyclic AMP(1-) + diphosphate(3-) in the cytosol. adenylate cyclase (EC 4.6.1.1), encoded by AOILFCCJ_01366.
- 3',5'-cyclic AMP(1-) + H2O => adenosine 5'-monophosphate(2-) + hydron in the cytosol. 3',5'-cyclic-nucleotide phosphodiesterase (EC 3.1.4.17, 3.1.4.53), encoded by AOILFCCJ_03878 or AOILFCCJ_02214.
- P(1),P(4)-bis(5'-guanosyl) tetraphosphate(4-) + H2O => 2 GDP(3-) + 2 hydron in the cytosol. Gp4G hydrolase, encoded by AOILFCCJ_00684.
- GTP(4-) + H2O => GDP(3-) + hydron + phosphate in the periplasm. nucleoside-triphosphatase (GTP) (periplasm) (EC 3.6.1.15, 3.6.1.5, 3.6.5.1), encoded by AOILFCCJ_04346.
- 2'-deoxyguanosine 5'-monophosphate(2-) + H2O => 2'-deoxyguanosine + phosphate in the periplasm. 5'-nucleotidase (dGMP) (EC 3.1.3.5, 3.1.3.89), encoded by AOILFCCJ_01095 or AOILFCCJ_00295.
- 2',3'-cyclic UMP(1-) + H2O => 3'-UMP(2-) + hydron in the periplasm. 2',3'-cyclic-nucleotide phosphodiesterase (UMP) (periplasm) (EC 3.1.4.16), encoded by AOILFCCJ_00922.
- 3'-UMP(2-) + H2O => phosphate + uridine in the periplasm. 3'-nucleotidase (UMP) (periplasm) (EC 3.1.3.6), encoded by AOILFCCJ_00922 or AOILFCCJ_00390.
- 2',3'-cyclic CMP(1-) + H2O => 3'-CMP(2-) + hydron in the periplasm. 2',3'-cyclic-nucleotide phosphodiesterase (CMP) (periplasm) (EC 3.1.4.16), encoded by AOILFCCJ_00922.
- 3'-CMP(2-) + H2O => cytidine + phosphate in the periplasm. 3'-nucleotidase (CMP) (periplasm) (EC 3.1.3.6), encoded by AOILFCCJ_00922 or AOILFCCJ_00390 or AOILFCCJ_00390.
- 2',3'-cyclic GMP(1-) + H2O => guanosine 3'-monophosphate(2-) + hydron in the periplasm. 2',3'-cyclic-nucleotide phosphodiesterase (GMP) (periplasm) (EC 3.1.4.16), encoded by AOILFCCJ_00922.
- guanosine 3'-monophosphate(2-) + H2O => guanosine + phosphate in the periplasm. 3'-nucleotidase (GMP) (periplasm) (EC 3.1.3.6), encoded by AOILFCCJ_00922 or AOILFCCJ_00390.
- H2O + 5'-xanthylate(2-) => phosphate + xanthosine in the periplasm. 5'-nucleotidase (XMP) (EC 3.1.3.5), encoded by AOILFCCJ_01095 or AOILFCCJ_00295.
- dUMP(2-) + H2O => 2'-deoxyuridine + phosphate in the periplasm. 5'-nucleotidase (dUMP) (EC 3.1.3.5, 3.1.3.89), encoded by AOILFCCJ_00295 or AOILFCCJ_01095.
- H2O + uridine 5'-monophosphate(2-) => phosphate + uridine in the periplasm. 5'-nucleotidase (UMP) (EC 3.1.3.5), encoded by AOILFCCJ_01095 or AOILFCCJ_00295 or AOILFCCJ_00390.
- 2'-deoxycytosine 5'-monophosphate(2-) + H2O => 2'-deoxycytidine + phosphate in the periplasm. 5'-nucleotidase (dCMP) (EC 3.1.3.5, 3.1.3.89), encoded by AOILFCCJ_00295 or AOILFCCJ_01095.
- cytidine 5'-monophosphate(2-) + H2O => cytidine + phosphate in the periplasm. 5'-nucleotidase (CMP) (EC 3.1.3.5, 3.1.3.91), encoded by AOILFCCJ_00295 or AOILFCCJ_01095 or AOILFCCJ_00390.
- dTMP(2-) + H2O => phosphate + thymidine in the periplasm. 5'-nucleotidase (dTMP) (EC 3.1.3.35, 3.1.3.5, 3.1.3.89), encoded by AOILFCCJ_01095 or AOILFCCJ_00295.
- 2'-deoxyadenosine 5'-monophosphate(2-) + H2O => 2'-deoxyadenosine + phosphate in the periplasm. 5'-nucleotidase (dAMP) (EC 3.1.3.5, 3.1.3.89), encoded by AOILFCCJ_00295 or AOILFCCJ_01095.
- adenosine 5'-monophosphate(2-) + H2O => adenosine + phosphate in the periplasm. 5'-nucleotidase (AMP) (EC 3.1.3.5), encoded by AOILFCCJ_00295 or AOILFCCJ_01095 or AOILFCCJ_00390.
- guanosine 5'-monophosphate(2-) + H2O => guanosine + phosphate in the periplasm. 5'-nucleotidase (GMP) (EC 3.1.3.5), encoded by AOILFCCJ_00295 or AOILFCCJ_01095 or AOILFCCJ_00390.
- 2'-deoxyinosine 5'-phosphate(2-) + H2O => 2'-deoxyinosine + phosphate in the periplasm. 5'-nucleotidase (dIMP) (periplasm), encoded by AOILFCCJ_00295 or AOILFCCJ_01095.
- 2',3'-cyclic AMP(1-) + H2O => 3'-AMP(2-) + hydron in the periplasm. 2',3'-cyclic-nucleotide phosphodiesterase (AMP) (periplasm) (EC 3.1.4.16), encoded by AOILFCCJ_00922.
- 3'-AMP(2-) + H2O => adenosine + phosphate in the periplasm. 3'-nucleotidase (AMP) (periplasm) (EC 3.1.3.6), encoded by AOILFCCJ_00922 or AOILFCCJ_00390.
- H2O + IMP(2-) => inosine + phosphate in the periplasm. 5'-nucleotidase (IMP) (EC 3.1.3.5, 3.1.3.99), encoded by AOILFCCJ_00295 or AOILFCCJ_01095.
- 3',5'-cyclic GMP(1-) + H2O => guanosine 5'-monophosphate(2-) + hydron in the cytosol. 3',5'-cyclic-nucleotide phosphodiesterase (EC 3.1.4.17, 3.1.4.35), encoded by AOILFCCJ_03878.
- pGpG(3-) + H2O => 2 guanosine 5'-monophosphate(2-) + hydron in the cytosol. linear diguanylate phosphodiesterase, encoded by AOILFCCJ_04051.

Genes: AOILFCCJ_00491, AOILFCCJ_00611, AOILFCCJ_00301, AOILFCCJ_02807, AOILFCCJ_01342, AOILFCCJ_04198, AOILFCCJ_01596, AOILFCCJ_00755, AOILFCCJ_00635, AOILFCCJ_02567, AOILFCCJ_03250, AOILFCCJ_00573, AOILFCCJ_00753, AOILFCCJ_02917, AOILFCCJ_02521, AOILFCCJ_04100, AOILFCCJ_00298, AOILFCCJ_02604, AOILFCCJ_00764, AOILFCCJ_04714, AOILFCCJ_03020, AOILFCCJ_04417, AOILFCCJ_00564, AOILFCCJ_02828, AOILFCCJ_01852, AOILFCCJ_00306, AOILFCCJ_03740, AOILFCCJ_01509, AOILFCCJ_01560, AOILFCCJ_04234, AOILFCCJ_03336, AOILFCCJ_03059, AOILFCCJ_03602, AOILFCCJ_04422, AOILFCCJ_02003, AOILFCCJ_03174, AOILFCCJ_03251, AOILFCCJ_00432, AOILFCCJ_04747, AOILFCCJ_00684, AOILFCCJ_01366, AOILFCCJ_00981, AOILFCCJ_00798, AOILFCCJ_02622, AOILFCCJ_02407, AOILFCCJ_03143, AOILFCCJ_01622, AOILFCCJ_00969, AOILFCCJ_04346, AOILFCCJ_01095, AOILFCCJ_00295, AOILFCCJ_00922, AOILFCCJ_00390, AOILFCCJ_02368, AOILFCCJ_00704, AOILFCCJ_03503, AOILFCCJ_02459, AOILFCCJ_02458, AOILFCCJ_02457, AOILFCCJ_01570, AOILFCCJ_03878, AOILFCCJ_02214, AOILFCCJ_00743, AOILFCCJ_03170, AOILFCCJ_03171, AOILFCCJ_03992, AOILFCCJ_03576, AOILFCCJ_03818, AOILFCCJ_04303, AOILFCCJ_03877, AOILFCCJ_04319, AOILFCCJ_04051, AOILFCCJ_04320, AOILFCCJ_03814, AOILFCCJ_03514, AOILFCCJ_04317, AOILFCCJ_01015, AOILFCCJ_04318, AOILFCCJ_04321, AOILFCCJ_04316, GAP